# 2-Oxocarboxylic acid metabolism - Nocardioides dokdonensis
KEGG pathway ndk01210
Organism: Nocardioides dokdonensis (Prokaryotes > Bacteria > Actinomycetota > Nocardioides)
Derived from the reference map by orthology, which does not show that the pathway is active here.
Class: Pathway map

[Valine/isoleucine biosynthesis, pyruvate => valine / 2-oxobutanoate => isoleucine (module M00019, complete in this genome)]
Step 1: Pyruvate => (S)-2-Acetolactate. (S)-2-Acetolactate + CO2 <=> 2 Pyruvate (R00226, EC 2.2.1.6). Catalysed by acetolactate synthase I/II/III large subunit: aruI (I601_1817), ilvB1 (I601_2448); acetolactate synthase I/III small subunit: ilvH (I601_2449).
Step 2: (S)-2-Acetolactate <=> 3-Hydroxy-3-methyl-2-oxobutanoic acid (R05071, EC 1.1.1.86). Catalysed by ketol-acid reductoisomerase: ilvC (I601_2450).
Step 3: 3-Hydroxy-3-methyl-2-oxobutanoic acid => (R)-2,3-Dihydroxy-3-methylbutanoate. (R)-2,3-Dihydroxy-3-methylbutanoate + NADP+ <=> 3-Hydroxy-3-methyl-2-oxobutanoic acid + NADPH + H+ (R04440, EC 1.1.1.86). Catalysed by ketol-acid reductoisomerase: ilvC.
Alternative to steps 2-3: (S)-2-Acetolactate => (R)-2,3-Dihydroxy-3-methylbutanoate. (R)-2,3-Dihydroxy-3-methylbutanoate + NADP+ <=> (S)-2-Acetolactate + NADPH + H+ (R04439, EC 1.1.1.86). Catalysed by ketol-acid reductoisomerase: ilvC.
Step 4: (R)-2,3-Dihydroxy-3-methylbutanoate => 3-Methyl-2-oxobutanoic acid. (R)-2,3-Dihydroxy-3-methylbutanoate <=> 3-Methyl-2-oxobutanoic acid + H2O (R04441, EC 4.2.1.9). Catalysed by dihydroxy-acid dehydratase: ilvD (I601_2441).
Step 5: 3-Methyl-2-oxobutanoic acid <=> L-Valine. L-Valine + 2-Oxoglutarate <=> 3-Methyl-2-oxobutanoic acid + L-Glutamate (R01214, EC 2.6.1.42). Catalysed by branched-chain amino acid aminotransferase: ilvE (I601_2467), dat (I601_2945).
Step 6: New starting compound: 2-Oxobutanoate => (S)-2-Aceto-2-hydroxybutanoate. Pyruvate + 2-Oxobutanoate <=> (S)-2-Aceto-2-hydroxybutanoate + CO2 (R08648, EC 2.2.1.6). Catalysed by acetolactate synthase I/II/III large subunit: aruI, ilvB1; acetolactate synthase I/III small subunit: ilvH.
Step 7: (S)-2-Aceto-2-hydroxybutanoate <=> (R)-3-Hydroxy-3-methyl-2-oxopentanoate (R05069, EC 1.1.1.86). Catalysed by ketol-acid reductoisomerase: ilvC.
Step 8: (R)-3-Hydroxy-3-methyl-2-oxopentanoate => (R)-2,3-Dihydroxy-3-methylpentanoate. (R)-2,3-Dihydroxy-3-methylpentanoate + NADP+ <=> (R)-3-Hydroxy-3-methyl-2-oxopentanoate + NADPH + H+ (R05068, EC 1.1.1.86). Catalysed by ketol-acid reductoisomerase: ilvC.
Step 9: (R)-2,3-Dihydroxy-3-methylpentanoate => (S)-3-Methyl-2-oxopentanoic acid. (R)-2,3-Dihydroxy-3-methylpentanoate <=> (S)-3-Methyl-2-oxopentanoic acid + H2O (R05070, EC 4.2.1.9). Catalysed by dihydroxy-acid dehydratase: ilvD.
Step 10: (S)-3-Methyl-2-oxopentanoic acid <=> L-Isoleucine. L-Isoleucine + 2-Oxoglutarate <=> (S)-3-Methyl-2-oxopentanoic acid + L-Glutamate (R02199, EC 2.6.1.42). Catalysed by branched-chain amino acid aminotransferase: ilvE, dat.

[Citrate cycle, first carbon oxidation, oxaloacetate => 2-oxoglutarate (module M00010, complete in this genome)]
Step 1: Oxaloacetate + Acetyl-CoA => Citrate. Citrate + CoA <=> Acetyl-CoA + H2O + Oxaloacetate (R00351, EC 2.3.3.1). Catalysed by citrate synthase: citA (I601_0696), aarA (I601_1957).
Step 2: Citrate => Isocitrate. Citrate <=> cis-Aconitate + H2O (R01325, EC 4.2.1.3). Catalysed by aconitate hydratase: acnA (I601_3569). Then: Isocitrate <=> cis-Aconitate + H2O (R01900, EC 4.2.1.3). Catalysed by aconitate hydratase: acnA. Alternatively: Citrate <=> Isocitrate (R01324, EC 4.2.1.3). Catalysed by aconitate hydratase: acnA.
Step 3: Isocitrate => 2-Oxoglutarate. Isocitrate + NADP+ <=> Oxalosuccinate + NADPH + H+ (R01899, EC 1.1.1.42). Catalysed by isocitrate dehydrogenase: icd (I601_0262). Then: Oxalosuccinate <=> 2-Oxoglutarate + CO2 (R00268, EC 1.1.1.42). Catalysed by isocitrate dehydrogenase: icd. Alternatively: Isocitrate + NADP+ <=> 2-Oxoglutarate + CO2 + NADPH + H+ (R00267, EC 1.1.1.42). Catalysed by isocitrate dehydrogenase: icd.

[Ornithine biosynthesis, glutamate => ornithine (module M00028, complete in this genome)]
Step 1: L-Glutamate => N-Acetyl-L-glutamate. Acetyl-CoA + L-Glutamate <=> CoA + N-Acetyl-L-glutamate (R00259, EC 2.3.1.1). Catalysed by glutamate N-acetyltransferase / amino-acid N-acetyltransferase: argJ (I601_3058); N-acetylglutamate synthase: I601_2152.
Step 2: N-Acetyl-L-glutamate => N-Acetyl-L-glutamate 5-phosphate. ATP + N-Acetyl-L-glutamate <=> ADP + N-Acetyl-L-glutamate 5-phosphate (R02649, EC 2.7.2.8). Catalysed by acetylglutamate kinase: argB (I601_3059).
Step 3: N-Acetyl-L-glutamate 5-phosphate => N-Acetyl-L-glutamate 5-semialdehyde. N-Acetyl-L-glutamate 5-semialdehyde + Orthophosphate + NADP+ <=> N-Acetyl-L-glutamate 5-phosphate + NADPH + H+ (R03443, EC 1.2.1.38). Catalysed by N-acetyl-gamma-glutamyl-phosphate reductase: argC (I601_3057).
Step 4: N-Acetyl-L-glutamate 5-semialdehyde => N-Acetylornithine. N-Acetylornithine + 2-Oxoglutarate <=> N-Acetyl-L-glutamate 5-semialdehyde + L-Glutamate (R02283, EC 2.6.1.11). Catalysed by acetylornithine/N-succinyldiaminopimelate aminotransferase: argD (I601_3060).
Step 5: N-Acetylornithine => L-Ornithine. N-Acetylornithine + L-Glutamate <=> L-Ornithine + N-Acetyl-L-glutamate (R02282, EC 2.3.1.35). Catalysed by glutamate N-acetyltransferase / amino-acid N-acetyltransferase: argJ.

[Leucine biosynthesis, 2-oxoisovalerate => 2-oxoisocaproate (module M00432, complete in this genome)]
Step 1: 3-Methyl-2-oxobutanoic acid + Acetyl-CoA => alpha-Isopropylmalate. alpha-Isopropylmalate + CoA <=> Acetyl-CoA + 3-Methyl-2-oxobutanoic acid + H2O (R01213, EC 2.3.3.13). Catalysed by 2-isopropylmalate synthase: leuA_1 (I601_2469), leuA_2 (I601_3772).
Step 2: alpha-Isopropylmalate => (2R,3S)-3-Isopropylmalate. alpha-Isopropylmalate <=> 2-Isopropylmaleate + H2O (R03968, EC 4.2.1.33). Catalysed by 3-isopropylmalate/(R)-2-methylmalate dehydratase large subunit: leuC (I601_2491); 3-isopropylmalate/(R)-2-methylmalate dehydratase small subunit: leuD (I601_2492). Then: (2R,3S)-3-Isopropylmalate <=> 2-Isopropylmaleate + H2O (R04001, EC 4.2.1.33). Catalysed by 3-isopropylmalate/(R)-2-methylmalate dehydratase large subunit: leuC; 3-isopropylmalate/(R)-2-methylmalate dehydratase small subunit: leuD.
Step 3: (2R,3S)-3-Isopropylmalate => 4-Methyl-2-oxopentanoate. (2R,3S)-3-Isopropylmalate + NAD+ <=> (2S)-2-Isopropyl-3-oxosuccinate + NADH + H+ (R04426, EC 1.1.1.85). Catalysed by 3-isopropylmalate dehydrogenase: leuB (I601_2466). Then: 4-Methyl-2-oxopentanoate + CO2 <=> (2S)-2-Isopropyl-3-oxosuccinate (R01652). Non-enzymatic.

[Isoleucine biosynthesis, pyruvate => 2-oxobutanoate (module M00535, partly present)]
Step 1: Pyruvate => (R)-2-Methylmalate. Reaction R07399. No gene is listed for this step.
Step 2: (R)-2-Methylmalate => 2-Methylmaleate. (R)-2-Methylmalate <=> 2-Methylmaleate + H2O (R03896, EC 4.2.1.35). Catalysed by 3-isopropylmalate/(R)-2-methylmalate dehydratase large subunit: leuC; 3-isopropylmalate/(R)-2-methylmalate dehydratase small subunit: leuD.
Step 3: 2-Methylmaleate => D-erythro-3-Methylmalate. 2-Methylmaleate + H2O <=> D-erythro-3-Methylmalate (R03898, EC 4.2.1.35). Catalysed by 3-isopropylmalate/(R)-2-methylmalate dehydratase large subunit: leuC; 3-isopropylmalate/(R)-2-methylmalate dehydratase small subunit: leuD.
Step 4: D-erythro-3-Methylmalate => 2-Oxobutanoate. 2-Oxobutanoate + CO2 + NADH + H+ <=> D-erythro-3-Methylmalate + NAD+ (R00994, EC 1.1.1.85). Catalysed by 3-isopropylmalate dehydrogenase: leuB.

[Further reactions]
L-Aspartate => 4-Phospho-L-aspartate. ATP + L-Aspartate <=> ADP + 4-Phospho-L-aspartate (R00480, EC 2.7.2.4). Catalysed by aspartate kinase: ask (I601_1530).
4-Phospho-L-aspartate => L-Aspartate 4-semialdehyde. L-Aspartate 4-semialdehyde + Orthophosphate + NADP+ <=> 4-Phospho-L-aspartate + NADPH + H+ (R02291, EC 1.2.1.11). Catalysed by aspartate-semialdehyde dehydrogenase: asd (I601_1531).
2-Oxoglutarate => Succinyl-CoA. 2 Reduced ferredoxin + Succinyl-CoA + CO2 + 2 H+ <=> 2 Oxidized ferredoxin + 2-Oxoglutarate + CoA (R01197, EC 1.2.7.11, 1.2.7.3). Catalysed by 2-oxoglutarate/2-oxoacid ferredoxin oxidoreductase subunit alpha: korA (I601_0767); 2-oxoglutarate/2-oxoacid ferredoxin oxidoreductase subunit beta: korB (I601_0768).
2-Oxoglutarate => Succinyl-CoA. 2-Oxoglutarate + CoA + NAD+ <=> Succinyl-CoA + CO2 + NADH + H+ (R08549, EC 1.2.1.105). Catalysed by dihydrolipoyl dehydrogenase: lpdC (I601_0223), pdhD_1 (I601_1185), pdhD_2 (I601_2882); multifunctional 2-oxoglutarate metabolism enzyme: kgd (I601_3950).
2-Oxoadipate => Glutaryl-CoA. 2-Oxoadipate + CoA + NAD+ <=> Glutaryl-CoA + CO2 + NADH + H+ (R01933, EC 1.2.1.-). Catalysed by dihydrolipoyl dehydrogenase: lpdC, pdhD_1, pdhD_2.
2-Oxoadipate <=> L-2-Aminoadipate. L-2-Aminoadipate + 2-Oxoglutarate <=> 2-Oxoadipate + L-Glutamate (R01939, EC 2.6.1.39). Catalysed by 2-aminoadipate transaminase: lysN_1 (I601_1263).
Pyruvate => Acetyl-CoA. Pyruvate + CoA + NAD+ <=> Acetyl-CoA + CO2 + NADH + H+ (R00209, EC 1.2.1.104). Catalysed by pyruvate dehydrogenase E1 component subunit alpha: pdhA (I601_1188); pyruvate dehydrogenase E1 component subunit beta: bfmBAB (I601_1187); pyruvate dehydrogenase E1 component: aceE_1 (I601_0379), aceE_2 (I601_2088), aceE_3 (I601_3716); dihydrolipoyl dehydrogenase: lpdC, pdhD_1, pdhD_2; pyruvate dehydrogenase E2 component (dihydrolipoyllysine-residue acetyltransferase): pdhC_2 (I601_1186), aceF (I601_2881).
Pyruvate => Acetyl-CoA. 2 Reduced ferredoxin + Acetyl-CoA + CO2 + 2 H+ <=> 2 Oxidized ferredoxin + Pyruvate + CoA (R01196, EC 1.2.7.11). Catalysed by 2-oxoglutarate/2-oxoacid ferredoxin oxidoreductase subunit alpha: korA; 2-oxoglutarate/2-oxoacid ferredoxin oxidoreductase subunit beta: korB.
3-Methyl-2-oxobutanoic acid => 2-Methylpropanoyl-CoA. 3-Methyl-2-oxobutanoic acid + CoA + NAD+ <=> 2-Methylpropanoyl-CoA + CO2 + NADH + H+ (R01210, EC 1.2.1.25). Catalysed by 2-oxoisovalerate dehydrogenase E1 component subunit alpha: bkdA (I601_1053); 2-oxoisovalerate dehydrogenase E1 component subunit beta: bkdB (I601_1052); dihydrolipoyl dehydrogenase: lpdC, pdhD_1, pdhD_2; 2-oxoisovalerate dehydrogenase E2 component (dihydrolipoyl transacylase): pdhC_1 (I601_1051).
2-Oxobutanoate <=> (S)-2-Aminobutanoate. (S)-2-Aminobutanoate + 2-Oxoglutarate <=> 2-Oxobutanoate + L-Glutamate (R10991, EC 2.6.1.42). Catalysed by branched-chain amino acid aminotransferase: ilvE, dat.
(S)-3-Methyl-2-oxopentanoic acid => (S)-2-Methylbutanoyl-CoA. (S)-3-Methyl-2-oxopentanoic acid + CoA + NAD+ <=> (S)-2-Methylbutanoyl-CoA + CO2 + NADH + H+ (R03171, EC 1.2.1.25). Catalysed by 2-oxoisovalerate dehydrogenase E1 component subunit alpha: bkdA; 2-oxoisovalerate dehydrogenase E1 component subunit beta: bkdB; dihydrolipoyl dehydrogenase: lpdC, pdhD_1, pdhD_2; 2-oxoisovalerate dehydrogenase E2 component (dihydrolipoyl transacylase): pdhC_1.
alpha-Isopropylmalate => (2R,3S)-3-Isopropylmalate. (2R,3S)-3-Isopropylmalate <=> alpha-Isopropylmalate (R10170, EC 4.2.1.33). Catalysed by 3-isopropylmalate/(R)-2-methylmalate dehydratase large subunit: leuC; 3-isopropylmalate/(R)-2-methylmalate dehydratase small subunit: leuD.
(2R,3S)-3-Isopropylmalate => 4-Methyl-2-oxopentanoate. (2R,3S)-3-Isopropylmalate + NAD+ <=> 4-Methyl-2-oxopentanoate + CO2 + NADH + H+ (R10052, EC 1.1.1.85). Catalysed by 3-isopropylmalate dehydrogenase: leuB.
4-Methyl-2-oxopentanoate <=> L-Leucine. L-Leucine + 2-Oxoglutarate <=> 4-Methyl-2-oxopentanoate + L-Glutamate (R01090, EC 2.6.1.42). Catalysed by branched-chain amino acid aminotransferase: ilvE, dat.
4-Methyl-2-oxopentanoate => 3-Methylbutanoyl-CoA. 4-Methyl-2-oxopentanoate + CoA + NAD+ <=> 3-Methylbutanoyl-CoA + CO2 + NADH + H+ (R01651, EC 1.2.1.25). Catalysed by 2-oxoisovalerate dehydrogenase E1 component subunit alpha: bkdA; 2-oxoisovalerate dehydrogenase E1 component subunit beta: bkdB; dihydrolipoyl dehydrogenase: lpdC, pdhD_1, pdhD_2; 2-oxoisovalerate dehydrogenase E2 component (dihydrolipoyl transacylase): pdhC_1.
L-Alanine <=> Pyruvate. L-Alanine + Glyoxylate <=> Pyruvate + Glycine (R00369, EC 2.6.1.-). Catalysed by 2-aminoadipate transaminase: lysN_1.
2-(2'-Methylthio)ethylmalic acid <=> 3-(2'-Methylthio)ethylmalic acid (R08620, EC 4.2.1.170). Catalysed by 3-isopropylmalate/(R)-2-methylmalate dehydratase large subunit: leuC.
Links 2-Oxo-5-methylthiopentanoic acid and Homomethionine. 2-Oxo-5-methylthiopentanoic acid + L-Amino acid <=> Homomethionine + 2-Oxo acid (R08622, EC 2.6.1.-). Catalysed by branched-chain amino acid aminotransferase: ilvE, dat.
2-(3'-Methylthio)propylmalic acid <=> 3-(3'-Methylthio)propylmalic acid (R08624, EC 4.2.1.170). Catalysed by 3-isopropylmalate/(R)-2-methylmalate dehydratase large subunit: leuC.
Links 2-Oxo-6-methylthiohexanoic acid and Dihomomethionine. 2-Oxo-6-methylthiohexanoic acid + L-Amino acid <=> Dihomomethionine + 2-Oxo acid (R08626, EC 2.6.1.-). Catalysed by branched-chain amino acid aminotransferase: ilvE, dat.
2-(4'-Methylthio)butylmalic acid <=> 3-(4'-Methylthio)butylmalic acid (R08628, EC 4.2.1.170). Catalysed by 3-isopropylmalate/(R)-2-methylmalate dehydratase large subunit: leuC.
2-(5'-Methylthio)pentylmalic acid <=> 3-(5'-Methylthio)pentylmalic acid (R08634, EC 4.2.1.170). Catalysed by 3-isopropylmalate/(R)-2-methylmalate dehydratase large subunit: leuC.
2-(6'-Methylthio)hexylmalic acid <=> 3-(6'-Methylthio)hexylmalic acid (R08641, EC 4.2.1.170). Catalysed by 3-isopropylmalate/(R)-2-methylmalate dehydratase large subunit: leuC.
2-(7'-Methylthio)heptylmalic acid <=> 3-(7'-Methylthio)heptylmalic acid (R08645, EC 4.2.1.170). Catalysed by 3-isopropylmalate/(R)-2-methylmalate dehydratase large subunit: leuC.

[Modules complete in this genome]
Valine/isoleucine biosynthesis, pyruvate => valine / 2-oxobutanoate => isoleucine (M00019)
Ornithine biosynthesis, glutamate => ornithine (M00028)
Citrate cycle, first carbon oxidation, oxaloacetate => 2-oxoglutarate (M00010)
Citrate cycle, second carbon oxidation, 2-oxoglutarate => oxaloacetate (M00011)
Leucine biosynthesis, 2-oxoisovalerate => 2-oxoisocaproate (M00432)
Pyruvate oxidation, pyruvate => acetyl-CoA (M00307)
